Organism: Homo sapiens
Category: Metabolic

Summary
A triglyceride (TG, triacylglycerol, TAG, or triacylglyceride) is an ester derived from glycerol and three fatty acids. Triglycerides are the main constituents of body fat in humans and other animals, as well as vegetable fat. They are also present in the blood to enable the bidirectional transference of adipose fat and blood glucose from the liver, and are a major component of human skin oils. (Wikipedia) De novo biosynthesis of triglycerides is also known as the phosphatidic acid pathway, and it is mainly associated with the liver and adipose tissue. All membrane-localized enzymes are coloured dark green in the image. First, dihydroxyacetone phosphate (or glycerone phosphate) from glycolysis is used by the cytosolic enzyme glycerol-3-phosphate dehydrogenase [NAD(+)] to synthesize sn-glycerol 3-phosphate. Second, the mitochondrial outer membrane enzyme glycerol-3-phosphate acyltransferase esterifies an acyl-group to the sn-1 position of sn-glycerol 3-phosphate to form 1-acyl-sn-glycerol 3-phosphate (lysophosphatidic acid or LPA). The next three steps are localized to the endoplasmic reticulum membrane. The enzyme 1-acyl-sn-glycerol-3-phosphate acyltransferase converts LPA into phosphatidic acid (1,2-diacyl-sn-glycerol 3-phosphate) by esterifying an acyl-group to the sn-2 position of the glycerol backbone. Next, magnesium-dependent phosphatidate phosphatase catalyzes the conversion of phosphatidic acid into diacylglycerol. Last, the enzyme diacylglycerol O-acyltransferase synthesizes triacylglycerol from diacylglycerol and a fatty acyl-CoA.

Steps
1. NADH + Dihydroxyacetone phosphate + Hydrogen Ion => NAD + Glycerol 3-phosphate; catalyst: Glycerol-3-phosphate dehydrogenase [NAD(+)], cytoplasmic (GPD1)
2. Stearoyl-CoA + Glycerol 3-phosphate => Coenzyme A + LPA(18:0/0:0); catalyst: Glycerol-3-phosphate acyltransferase 1, mitochondrial (GPAM)
3. LPA(18:0/0:0) + Palmitoleyl-CoA => Coenzyme A + PA(18:0/16:1(9Z)); catalyst: 1-acyl-sn-glycerol-3-phosphate acyltransferase alpha (AGPAT1)
4. Water + PA(18:0/16:1(9Z)) => DG(18:0/16:1(9Z)/0:0) + Phosphate; catalyst: Phosphatidate phosphatase LPIN1 (LPIN1)
5. Osbondoyl-CoA + DG(18:0/16:1(9Z)/0:0) => Coenzyme A + TG(18:0/16:1(9Z)/22:5(4Z,7Z,10Z,13Z,16Z)); catalyst: Diacylglycerol O-acyltransferase 1 (DGAT1)

Linked pathways
Glycolysis via Dihydroxyacetone phosphate

Proteins
Glycerol-3-phosphate acyltransferase 1, mitochondrial (GPAM, Q9HCL2); Glycerol-3-phosphate dehydrogenase [NAD(+)], cytoplasmic (GPD1, P21695); 1-acyl-sn-glycerol-3-phosphate acyltransferase alpha (AGPAT1, Q99943); Diacylglycerol O-acyltransferase 1 (DGAT1, O75907); Phosphatidate phosphatase LPIN1 (LPIN1, Q14693)

Metabolites
Coenzyme A; DG(18:0/16:1(9Z)/0:0); Dihydroxyacetone phosphate; Glycerol 3-phosphate; Hydrogen Ion; LPA(18:0/0:0); NAD; NADH; Osbondoyl-CoA; PA(18:0/16:1(9Z)); Palmitoleyl-CoA; Phosphate; Stearoyl-CoA; TG(18:0/16:1(9Z)/22:5(4Z,7Z,10Z,13Z,16Z)); Water

References
PMID 18238778, PMID 21873652, PMID 16214399, PMID 8944226, PMID 24549054, PMID 7772607, PMID 14702039, PMID 17974005

Pathway: De Novo Triacylglycerol Biosynthesis TG(18:0/16:1(9Z)/22:5(4Z,7Z,10Z,13Z,16Z)) (SMP0018436, PW019311)